One subsystem of KBase model GCF_000021325.1, a genome-scale metabolic model of Gluconacetobacter diazotrophicus PA1 5: 3 reactions and 7 genes.
The model file names no subsystems; reactions are grouped by the subsystem or pathway that their identifiers have in BiGG, VMH, KEGG or MetaCyc, so a group may be only a fragment of its pathway.

- ATP + Glycerol ⇌ ADP + H+ + Glycerol-3-phosphate in the cytosol. ATP:glycerol 3-phosphotransferase (EC 2.7.1.30), encoded by glpK [GDIA_RS11760] and glpK [GDIA_RS17795].
- NAD + Glycerol ⇌ NADH + H+ + D-Glyceraldehyde in the cytosol. Glycerol:NAD+ oxidoreductase (EC 1.1.1.-, 1.1.1.1, 1.1.1.21), encoded by GDIA_RS05565 and adhP [GDIA_RS03545] and GDIA_RS03795 and acuI [GDIA_RS03585].
- H2O + NAD + D-Glyceraldehyde → NADH + 2 H+ + Glycerate in the cytosol. D-Glyceraldehyde:NAD+ oxidoreductase (EC 1.2.1.3), encoded by GDIA_RS07710 and exaC [GDIA_RS06815] and exaC [GDIA_RS11965].

Genes: glpK, GDIA_RS05565, adhP, GDIA_RS03795, acuI, GDIA_RS07710, exaC

Subsystem: Glycerolipid metabolism